One subsystem of Path2Models BMID000000141251, a genome-scale metabolic model of Acetobacter pasteurianus IFO 3283-03: 2 reactions and 4 genes.
The model assigns no subsystems; reactions are grouped by the KEGG pathway of their KEGG reaction, so a group may be only a fragment of its pathway. Arrows are two-way because the pipeline did not curate directions.

1. L-tyrosine:2-oxoglutarate aminotransferase, EC 2.6.1.1, 2.6.1.5, 2.6.1.57, 2.6.1.9
   2-oxoglutarate + L-tyrosine zwitterion ⇌ 3-(4-hydroxyphenyl)pyruvate + L-glutamate  (intracellular)
   Genes: APA03_19530 or APA03_19540 or APA03_20750 or APA03_23090

2. L-Tyrosine:oxygen oxidoreductase (deaminating), EC 1.4.3.2
   H(+) + H2O + dioxygen + L-tyrosine zwitterion ⇌ H(+) + NH4(+) + 3-(4-hydroxyphenyl)pyruvate + hydrogen peroxide  (intracellular)
   Genes: APA03_19530 or APA03_19540 or APA03_20750 or APA03_23090

Genes: APA03_19530, APA03_19540, APA03_20750, APA03_23090

Subsystem: Isoquinoline alkaloid biosynthesis